Carbon fixation in photosynthetic organisms in Secundilactobacillus paracollinoides
Subsystem of Lactobacillus paracollinoides strain TMW 1.1994 (Tjmoutinho/Lactobacillus), a genome-scale metabolic model of Secundilactobacillus paracollinoides. It holds 3 reactions and 6 genes.
The model file names no subsystems; reactions are grouped by the subsystem or pathway that their identifiers have in BiGG, VMH, KEGG or MetaCyc, so a group may be only a fragment of its pathway.

1. Sedoheptulose 1,7-bisphosphate 1-phosphohydrolase, EC 3.1.3.11, 3.1.3.37
   H2O + Sedoheptulose 1,7-bisphosphate => Phosphate + Sedoheptulose7-phosphate  (cytosol)
   Genes: 240427_._20_._peg_._2247

2. D-fructose-6-phosphate D-erythrose-4-phosphate-lyase (adding phosphate; acetyl-phosphate-forming), EC 4.1.2.22
   Phosphate + D-fructose-6-phosphate => H2O + Acetylphosphate + D-Erythrose4-phosphate  (cytosol)
   Genes: 240427_._20_._peg_._2641

3. D-Fructose 6-phosphate:D-glyceraldehyde-3-phosphate glycolaldehyde transferase, EC 2.2.1.1
   D-fructose-6-phosphate + Glyceraldehyde3-phosphate <=> D-Xylulose5-phosphate + D-Erythrose4-phosphate  (cytosol)
   Genes: 240427_._20_._peg_._219 or 240427_._20_._peg_._2430 or 240427_._20_._peg_._2431 or 240427_._20_._peg_._2846

Genes: 240427_._20_._peg_._2247, 240427_._20_._peg_._2641, 240427_._20_._peg_._219, 240427_._20_._peg_._2430, 240427_._20_._peg_._2431, 240427_._20_._peg_._2846